Arnold2014_fum2_Cntl_Loopless (HAHerrmann/FluxSamplingCol0Fum2): starch synthesis
Organism: Arabidopsis thaliana
6 reactions and 15 genes.

1. G6P isomerase (PGI_h), EC 5.3.1.9
   Fructose 6-phosphate <-> Glucose 6-phosphate  (chloroplast)
   Genes: 2*(PGI1)

2. Phosphoglucomutase (PGM_h), EC 5.4.2.2
   Glucose 6-phosphate <-> Glucose 1-phosphate  (chloroplast)
   Genes: PGM3 or PGM2 or PGM

3. G1P adenylyltransferase (AGPase_h), EC 2.7.7.27
   Glucose 1-phosphate + ATP -> ADP-Glucose + Diphosphate, Pyrophosphate  (chloroplast)
   Genes: 2*(APL1 or APL2 or APL3 or APL4) and 2*(ADG1 or APS2)

4. starch synthase (StS_h1), EC 2.4.1.21
   H2O, water + ADP-Glucose -> H+, proton + ADP + Starch, X+1 glucose units  (chloroplast)
   Genes: SS1 or SS2 or SS3 or SS4

5. starch synthase (StS_h2), EC 2.4.1.21
   ADP-Glucose + Starch, X+1 glucose units -> H+, proton + ADP + Starch, X+2 glucose units  (chloroplast)
   Genes: SS1 or SS2 or SS3 or SS4 Closed in the default model.

6. starch synthase (StS_h3), EC 2.4.1.21
   ADP-Glucose + Starch, X+2 glucose units -> H+, proton + ADP + Starch, X+3 glucose units  (chloroplast)
   Genes: SS1 or SS2 or SS3 or SS4 Closed in the default model.